One subsystem of AGORA2 Weissella koreensis KACC 15510, a genome-scale metabolic model of Weissella koreensis KACC 15510, version 2.01: 108 reactions and 62 genes.

1. 4-Hydroxybenzoate transport via proton symport
   4-hydroxybenzoate [extracellular space] + H+ [extracellular space] <-> 4-hydroxybenzoate [cytosol] + H+ [cytosol]

2. 5-Fluorouracil transport via Faciliated Diffusion
   5-Fluorouracil [extracellular space] <-> 5-Fluorouracil [cytosol]

3. Acetaldehyde Reversible Transport
   Acetaldehyde [extracellular space] <-> Acetaldehyde [cytosol]

4. N-Acetyl-D-glucosamine transport via PEP:Pyr PTS, EC 2.7.1.69
   N-acetyl-D-glucosamine [extracellular space] + Phosphoenolpyruvate [cytosol] -> N-acetyl-D-glucosamine 6-phosphate(2-) [cytosol] + Pyruvate [cytosol]
   Genes: ptsP and unknown genes

5. acetate transporter
   Acetate [extracellular space] <-> Acetate [cytosol]

6. Allatoin transport in via proton symport
   Allantoin [extracellular space] + H+ [extracellular space] <-> Allantoin [cytosol] + H+ [cytosol]
   Genes: WKK_RS03250

7. arbutin transport via PEP:Pyr PTS
   Arbutin [extracellular space] + Phosphoenolpyruvate [cytosol] -> Arbutin 6-phosphate [cytosol] + Pyruvate [cytosol]
   Genes: ptsP and unknown genes

8. L-arabinose transport via proton symport
   L-arabinose [extracellular space] + H+ [extracellular space] <-> L-arabinose [cytosol] + H+ [cytosol]
   Genes: WKK_RS01655

9. L-arginine transport via ABC system, EC 3.6.3.21
   L-arginine [extracellular space] + ATP [cytosol] + H2O [cytosol] -> ADP [cytosol] + L-arginine [cytosol] + H+ [cytosol] + phosphate [cytosol]

10. Y+Lat2 Utilized Transport
   L-arginine [extracellular space] + Ornithine [cytosol] <-> L-arginine [cytosol] + Ornithine [extracellular space]
   Genes: WKK_RS01620 or WKK_RS03070 or WKK_RS00255 or WKK_RS03965

11. arsenobetaine transport in via ABC system
   Arsenobetaine [extracellular space] + ATP [cytosol] + H2O [cytosol] -> ADP [cytosol] + Arsenobetaine [cytosol] + H+ [cytosol] + phosphate [cytosol]
   Genes: WKK_RS01595 and WKK_RS01600 and WKK_RS01595

12. L-asparagine reversible transport via proton symport
   L-asparagine [extracellular space] + H+ [extracellular space] <-> L-asparagine [cytosol] + H+ [cytosol]

13. L-aspartate transport via ABC system, EC 3.6.3.21
   L-aspartate [extracellular space] + ATP [cytosol] + H2O [cytosol] -> ADP [cytosol] + L-aspartate [cytosol] + H+ [cytosol] + phosphate [cytosol]

14. Calcium transport via proton antiport, irreversible
   calcium(2+) [extracellular space] + H+ [cytosol] -> calcium(2+) [cytosol] + H+ [extracellular space]

15. cadmium transport out via ABC system, EC 3.6.3.3, 3.6.3.46
   ATP [cytosol] + Cadmium [cytosol] + H2O [cytosol] -> ADP [cytosol] + Cadmium [extracellular space] + H+ [cytosol] + phosphate [cytosol]
   Genes: WKK_RS00230 or WKK_RS00050 or WKK_RS05080 or WKK_RS06830 or WKK_RS05065 or WKK_RS06925

16. cadmium transport out via antiport, reversible
   Cadmium [cytosol] + H+ [extracellular space] + potassium [extracellular space] <-> Cadmium [extracellular space] + H+ [cytosol] + potassium [cytosol]
   Genes: WKK_RS01760

17. potassium transport via uniport reversible (facilitated diffusion)
   potassium [extracellular space] <-> potassium [cytosol]

18. potassium proton antiporter irreversible
   H+ [extracellular space] + potassium [cytosol] -> H+ [cytosol] + potassium [extracellular space]
   Genes: WKK_RS03525 or WKK_RS03795

19. Zinc transport out via antiport
   H+ [extracellular space] + potassium [extracellular space] + Zinc [cytosol] <-> H+ [cytosol] + potassium [cytosol] + Zinc [extracellular space]
   Genes: WKK_RS01760

20. zinc transport via ABC system, EC 3.6.3.5
   ATP [cytosol] + H2O [cytosol] + Zinc [extracellular space] -> ADP [cytosol] + H+ [cytosol] + phosphate [cytosol] + Zinc [cytosol]
   Genes: WKK_RS03300 and WKK_RS03290 and WKK_RS03295

21. CO2 Transporter via Diffusion
   CO2 [extracellular space] <-> CO2 [cytosol]

22. cobalt transport in/out via permease (no H+)
   Co2+ [cytosol] <-> Co2+ [extracellular space]

23. cytosine transport in via proton symport
   cytosine [extracellular space] + H+ [extracellular space] -> cytosine [cytosol] + H+ [cytosol]
   Genes: WKK_RS03250

24. Crotono-betaine ABC transport
   ATP [cytosol] + crotonobetaine [extracellular space] + H2O [cytosol] -> ADP [cytosol] + crotonobetaine [cytosol] + H+ [cytosol] + phosphate [cytosol]
   Genes: WKK_RS01595 and WKK_RS01600 and WKK_RS01595

25. L-cysteine transport via ABC system, EC 3.6.3.21
   ATP [cytosol] + L-cysteine [extracellular space] + H2O [cytosol] -> ADP [cytosol] + L-cysteine [cytosol] + H+ [cytosol] + phosphate [cytosol]

26. diacetyl transport out via proton antiport
   Diacetyl [cytosol] + H+ [extracellular space] -> Diacetyl [extracellular space] + H+ [cytosol]

27. D-Alanine Transport via Proton Symport
   D-alanine [extracellular space] + H+ [extracellular space] <-> D-alanine [cytosol] + H+ [cytosol]
   Genes: WKK_RS03800 or (unknown gene and WKK_RS03800)

28. M-diaminopimelic acid ABC transport
   meso-2,6-Diaminoheptanedioate [extracellular space] + ATP [cytosol] + H2O [cytosol] -> meso-2,6-Diaminoheptanedioate [cytosol] + ADP [cytosol] + H+ [cytosol] + phosphate [cytosol]

29. Deoxyribose transport via ABC system
   ATP [cytosol] + 2-deoxy-D-ribose [extracellular space] + H2O [cytosol] -> ADP [cytosol] + 2-deoxy-D-ribose [cytosol] + H+ [cytosol] + phosphate [cytosol]
   Genes: rbsD and unknown genes

30. d_Serine transport via proton symport
   H+ [extracellular space] + D-serine [extracellular space] <-> H+ [cytosol] + D-serine [cytosol]
   Genes: WKK_RS03800

31. D-Lactate Transport via Proton Symport
   H+ [extracellular space] + D-lactate [extracellular space] <-> H+ [cytosol] + D-lactate [cytosol]

32. ethanol reversible transport via proton symport
   Ethanol [extracellular space] + H+ [extracellular space] <-> Ethanol [cytosol] + H+ [cytosol]

33. 5-fluorocytosine transport via Faciliated Diffusion
   5-Fluorocytosine [extracellular space] <-> 5-Fluorocytosine [cytosol]

34. iron (II) transport via ABC system
   ATP [cytosol] + Fe2+ [extracellular space] + H2O [cytosol] -> ADP [cytosol] + Fe2+ [cytosol] + H+ [cytosol] + phosphate [cytosol]

35. iron (III) transport via ABC system, EC 3.6.3.30
   ATP [cytosol] + Fe3+ [extracellular space] + H2O [cytosol] -> ADP [cytosol] + Fe3+ [cytosol] + H+ [cytosol] + phosphate [cytosol]

36. Folate Transport via Proton Symport
   Folate [extracellular space] + H+ [extracellular space] <-> Folate [cytosol] + H+ [cytosol]

37. D-fructose transport via PEP:Pyr PTS
   D-Fructose [extracellular space] + Phosphoenolpyruvate [cytosol] -> D-Fructose 1-phosphate [cytosol] + Pyruvate [cytosol]
   Genes: unknown genes and ptsP and unknown gene

38. Galactitol transport via PEP:Pyr PTS
   galactitol [extracellular space] + Phosphoenolpyruvate [cytosol] -> Galactitol 1-phosphate [cytosol] + Pyruvate [cytosol]
   Genes: ptsP and unknown genes

39. Galactose Transport (Uniport)
   D-Galactose [extracellular space] <-> D-Galactose [cytosol]

40. D-Galactose Transport via Proton Symport
   D-Galactose [extracellular space] + 2 H+ [extracellular space] -> D-Galactose [cytosol] + 2 H+ [cytosol]
   Genes: WKK_RS01655

41. D-glucosamine transport via PEP:Pyr PTS
   D-Glucosamine [extracellular space] + Phosphoenolpyruvate [cytosol] -> D-Glucosamine 6-phosphate [cytosol] + Pyruvate [cytosol]
   Genes: unknown gene and ptsP

42. gbbtn[c] ABC transport
   ATP [cytosol] + gamma-butyrobetaine [extracellular space] + H2O [cytosol] -> ADP [cytosol] + gamma-butyrobetaine [cytosol] + H+ [cytosol] + phosphate [cytosol]
   Genes: WKK_RS01595 and WKK_RS01595 and WKK_RS01600

43. D-gluconate transport via proton symport, reversible
   D-gluconate [extracellular space] + H+ [extracellular space] <-> D-gluconate [cytosol] + H+ [cytosol]
   Genes: WKK_RS06000

44. D-glucose transport via ABC system, EC 3.6.3.17
   ATP [cytosol] + D-glucose [extracellular space] + H2O [cytosol] -> ADP [cytosol] + D-glucose [cytosol] + H+ [cytosol] + phosphate [cytosol]

45. D-glucose transport via PEP:Pyr PTS
   D-glucose [extracellular space] + Phosphoenolpyruvate [cytosol] -> D-Glucose 6-phosphate [cytosol] + Pyruvate [cytosol]
   Genes: unknown gene and ptsP and unknown genes

46. L-glutamine transport via ABC system, EC 3.6.3.21
   ATP [cytosol] + L-glutamine [extracellular space] + H2O [cytosol] -> ADP [cytosol] + L-glutamine [cytosol] + H+ [cytosol] + phosphate [cytosol]
   Genes: WKK_RS02135 and WKK_RS02140 and unknown gene

47. Glycine betaine transport via ABC system
   ATP [cytosol] + glycine betaine [extracellular space] + H2O [cytosol] -> ADP [cytosol] + glycine betaine [cytosol] + H+ [cytosol] + phosphate [cytosol]
   Genes: (WKK_RS01595 and WKK_RS01595 and WKK_RS01600) or WKK_RS03120 or WKK_RS03125 or WKK_RS01600

48. Glycerol Transport via Channel
   Glycerol [cytosol] <-> Glycerol [extracellular space]
   Genes: larD

49. Glycine Reversible Transport via Proton Symport
   Glycine [extracellular space] + H+ [extracellular space] <-> Glycine [cytosol] + H+ [cytosol]
   Genes: WKK_RS03800

50. oxidized glutathione irreversible uniport
   Oxidized glutathione [extracellular space] -> Oxidized glutathione [cytosol]

51. H2O Transport via Diffusion
   H2O [extracellular space] <-> H2O [cytosol]

52. Heme transport via ABC system, EC 3.6.3.41
   ATP [cytosol] + H2O [cytosol] + Protoheme [extracellular space] -> ADP [cytosol] + H+ [cytosol] + Protoheme [cytosol] + phosphate [cytosol]

53. Mercury (Hg+2) ABC transporter
   ATP [cytosol] + H2O [cytosol] + Hg2+ [cytosol] -> ADP [cytosol] + H+ [cytosol] + Hg2+ [extracellular space] + phosphate [cytosol]
   Genes: WKK_RS06830 or WKK_RS05065 or WKK_RS06925 or WKK_RS00050 or WKK_RS05080 or WKK_RS00230

54. L-histidine transport via ABC system, EC 3.6.3.21
   ATP [cytosol] + H2O [cytosol] + L-histidine [extracellular space] -> ADP [cytosol] + H+ [cytosol] + L-histidine [cytosol] + phosphate [cytosol]

55. Hypoxanthine Transport
   Hypoxanthine [extracellular space] <-> Hypoxanthine [cytosol]
   Genes: WKK_RS04850 or WKK_RS00590

56. L-isoleucine reversible transport via proton symport
   H+ [extracellular space] + L-isoleucine [extracellular space] <-> H+ [cytosol] + L-isoleucine [cytosol]
   Genes: brnQ

57. Lactulose transport via proton symport
   H+ [extracellular space] + Lactulose [extracellular space] <-> H+ [cytosol] + Lactulose [cytosol]

58. Lactose transport via proton symport
   H+ [extracellular space] + Lactose [extracellular space] <-> H+ [cytosol] + Lactose [cytosol]
   Genes: WKK_RS01675

59. L-leucine reversible transport via proton symport
   H+ [extracellular space] + L-leucine [extracellular space] <-> H+ [cytosol] + L-leucine [cytosol]
   Genes: brnQ

60. L-lysine reversible transport via proton symport
   H+ [extracellular space] + L-lysine [extracellular space] <-> H+ [cytosol] + L-lysine [cytosol]
   Genes: WKK_RS01235

61. L-Lactate Reversible Transport via Proton Symport
   H+ [extracellular space] + L-lactate [extracellular space] <-> H+ [cytosol] + L-lactate [cytosol]
   Genes: WKK_RS04410

62. maltose transport via PEP:Pyr PTS
   Maltose [extracellular space] + Phosphoenolpyruvate [cytosol] -> Maltose 6-phosphate [cytosol] + Pyruvate [cytosol]
   Genes: unknown genes and ptsP and unknown gene

63. D-mannose transport via PEP:Pyr PTS
   D-Mannose [extracellular space] + Phosphoenolpyruvate [cytosol] -> D-Mannose 6-phosphate [cytosol] + Pyruvate [cytosol]
   Genes: WKK_RS01785 or (ptsP and WKK_RS01795 and unknown gene and WKK_RS01790 and WKK_RS01795)

64. D-methionine transport via ABC system
   ATP [cytosol] + H2O [cytosol] + D-Methionine [extracellular space] -> ADP [cytosol] + H+ [cytosol] + D-Methionine [cytosol] + phosphate [cytosol]
   Genes: unknown gene and WKK_RS03215 and WKK_RS03205

65. L-methionine S-oxide transport via ABC system
   ATP [cytosol] + H2O [cytosol] + L-Methionine Sulfoxide [extracellular space] -> ADP [cytosol] + H+ [cytosol] + L-Methionine Sulfoxide [cytosol] + phosphate [cytosol]
   Genes: WKK_RS03215 and WKK_RS03205 and unknown gene

66. L-methionine R-oxide transport via ABC system
   ATP [cytosol] + H2O [cytosol] + L-methionine-R-sulfoxide [extracellular space] -> ADP [cytosol] + H+ [cytosol] + L-methionine-R-sulfoxide [cytosol] + phosphate [cytosol]
   Genes: WKK_RS03215 and WKK_RS03205 and unknown gene

67. L-methionine transport via ABC system
   ATP [cytosol] + H2O [cytosol] + L-methionine [extracellular space] -> ADP [cytosol] + H+ [cytosol] + L-methionine [cytosol] + phosphate [cytosol]
   Genes: unknown gene and WKK_RS03205 and WKK_RS03215

68. magnesium transport via ABC system, EC 3.6.3.2
   ATP [cytosol] + H2O [cytosol] + magnesium [extracellular space] -> ADP [cytosol] + H+ [cytosol] + magnesium [cytosol] + phosphate [cytosol]

69. Menaquinone secretion (menaquinone 7)
   Menaquinone 7 [extracellular space] -> Menaquinone 7 [cytosol]

70. mannitol transport via PEP:Pyr PTS
   D-Mannitol [extracellular space] + Phosphoenolpyruvate [cytosol] -> D-Mannitol 1-phosphate [cytosol] + Pyruvate [cytosol]
   Genes: ptsP and unknown genes

71. manganese transport in via proton symport
   H+ [extracellular space] + Mn2+ [extracellular space] -> H+ [cytosol] + Mn2+ [cytosol]
   Genes: WKK_RS04590

72. Nicotinic acid transport by proton symport reversible
   H+ [cytosol] + Nicotinate [cytosol] <-> H+ [extracellular space] + Nicotinate [extracellular space]

73. Sodium Proton Antiporter (H:Na Is 1:1)
   H+ [extracellular space] + Sodium [cytosol] <-> H+ [cytosol] + Sodium [extracellular space]
   Genes: (WKK_RS01950 or WKK_RS04070 or WKK_RS05420) or (unknown gene and (WKK_RS01950 or WKK_RS04070 or WKK_RS05420))

74. Transport of Ammonium ion, EC 3.2.1.18
   Ammonium [extracellular space] <-> Ammonium [cytosol]

75. nitrite transport in via proton symport, reversible
   H+ [extracellular space] + Nitrite [extracellular space] <-> H+ [cytosol] + Nitrite [cytosol]
   Genes: WKK_RS00140

76. nitrate transport in via proton symport
   H+ [extracellular space] + Nitrate [extracellular space] -> H+ [cytosol] + Nitrate [cytosol]
   Genes: WKK_RS00140

77. O2 transport in via diffusion
   O2 [extracellular space] -> O2 [cytosol]

78. Octadecanoate transport via proton symport
   H+ [extracellular space] + octadecanoate (n-C18:0) [extracellular space] -> H+ [cytosol] + octadecanoate (n-C18:0) [cytosol]

79. Lead (Pb+2) ABC transporter
   ATP [cytosol] + H2O [cytosol] + Lead [cytosol] -> ADP [cytosol] + H+ [cytosol] + Lead [extracellular space] + phosphate [cytosol]
   Genes: WKK_RS00230 or WKK_RS06925 or WKK_RS06830 or WKK_RS05065 or WKK_RS00050 or WKK_RS05080

80. L-phenylalanine reversible transport via proton symport
   H+ [extracellular space] + L-phenylalanine [extracellular space] <-> H+ [cytosol] + L-phenylalanine [cytosol]

81. phosphate transport via ABC system, EC 3.6.3.27
   ATP [cytosol] + H2O [cytosol] + phosphate [extracellular space] -> ADP [cytosol] + H+ [cytosol] + 2 phosphate [cytosol]
   Genes: WKK_RS04965 and pstC and pstA and (pstB or pstB)

82. Pantothenate transport via ECF transporter
   ATP [cytosol] + H2O [cytosol] + (R)-Pantothenate [extracellular space] -> ADP [cytosol] + H+ [cytosol] + phosphate [cytosol] + (R)-Pantothenate [cytosol]

83. L-proline transport via ABC system
   ATP [cytosol] + H2O [cytosol] + L-proline [extracellular space] -> ADP [cytosol] + H+ [cytosol] + phosphate [cytosol] + L-proline [cytosol]
   Genes: WKK_RS03120 or WKK_RS03125

84. Putrescine-ABC transport, EC 3.6.3.31
   ATP [cytosol] + H2O [cytosol] + Putrescine [extracellular space] -> ADP [cytosol] + H+ [cytosol] + phosphate [cytosol] + Putrescine [cytosol]
   Genes: WKK_RS05230 and unknown gene and WKK_RS05225 and WKK_RS05235 and unknown gene and WKK_RS05220 and unknown gene

85. riboflavin transport in via proton symport reversible
   H+ [extracellular space] + Riboflavin [extracellular space] <-> H+ [cytosol] + Riboflavin [cytosol]
   Genes: WKK_RS03445

86. salicin transport via PEP:Pyr PTS
   Phosphoenolpyruvate [cytosol] + Salicin [extracellular space] -> Pyruvate [cytosol] + Salicin 6-phosphate [cytosol]
   Genes: unknown genes and ptsP

87. D sorbitol transport via PEPPyr PTS
   Phosphoenolpyruvate [cytosol] + D-glucitol [extracellular space] -> Pyruvate [cytosol] + D-Sorbitol 6-phosphate [cytosol]
   Genes: ptsP and unknown genes

88. L-serine reversible transport via proton symport
   H+ [extracellular space] + L-serine [extracellular space] <-> H+ [cytosol] + L-serine [cytosol]
   Genes: WKK_RS03800

89. Siroheme transport via ABC system
   ATP [cytosol] + H2O [cytosol] + Siroheme [extracellular space] -> ADP [cytosol] + H+ [cytosol] + phosphate [cytosol] + Siroheme [cytosol]

90. sulfate transport in via proton symport
   H+ [extracellular space] + sulfate [extracellular space] <-> H+ [cytosol] + sulfate [cytosol]

91. spermidine transport via ABC system, EC 3.6.3.31
   ATP [cytosol] + H2O [cytosol] + Spermidine [extracellular space] -> ADP [cytosol] + H+ [cytosol] + phosphate [cytosol] + Spermidine [cytosol]
   Genes: WKK_RS05225 and WKK_RS05235 and unknown gene and WKK_RS05220 and unknown gene and WKK_RS05230 and unknown gene

92. Succinate transport via diffusion
   Succinate [cytosol] <-> Succinate [extracellular space]

93. sucrose transport via PEP:Pyr PTS, EC 2.7.1.69
   Phosphoenolpyruvate [cytosol] + Sucrose [extracellular space] -> Pyruvate [cytosol] + Sucrose 6-phosphate [cytosol]
   Genes: unknown genes and ptsP

94. thiamine transport via ABC system
   ATP [cytosol] + H2O [cytosol] + Thiamin [extracellular space] -> ADP [cytosol] + H+ [cytosol] + phosphate [cytosol] + Thiamin [cytosol]
   Genes: WKK_RS05570 and unknown gene and WKK_RS05565

95. Thiamine Transport in via Proton Antiport
   H+ [cytosol] + Thiamin [extracellular space] <-> H+ [extracellular space] + Thiamin [cytosol]
   Genes: WKK_RS03250

96. trehalose transport via PEP:Pyr PTS, EC 2.7.1.69
   Phosphoenolpyruvate [cytosol] + Trehalose [extracellular space] -> Pyruvate [cytosol] + alpha,alpha-Trehalose 6-phosphate [cytosol]
   Genes: ptsP and unknown genes

97. L-tryptophan reversible transport via proton symport
   H+ [extracellular space] + L-tryptophan [extracellular space] <-> H+ [cytosol] + L-tryptophan [cytosol]

98. L-tyrosine reversible transport via proton symport
   H+ [extracellular space] + L-tyrosine [extracellular space] <-> H+ [cytosol] + L-tyrosine [cytosol]

99. uracil transport in via proton symport
   H+ [extracellular space] + uracil [extracellular space] -> H+ [cytosol] + uracil [cytosol]
   Genes: WKK_RS03250 or WKK_RS00225

100. L-valine reversible transport via proton symport
   H+ [extracellular space] + L-valine [extracellular space] <-> H+ [cytosol] + L-valine [cytosol]
   Genes: brnQ

101. xanthine transport in via proton symport
   H+ [extracellular space] + Xanthine [extracellular space] -> H+ [cytosol] + Xanthine [cytosol]
   Genes: WKK_RS05130

102. D-xylose transport via ABC system
   ATP [cytosol] + H2O [cytosol] + aldehydo-D-xylose [extracellular space] -> ADP [cytosol] + H+ [cytosol] + phosphate [cytosol] + aldehydo-D-xylose [cytosol]

103. D-Xylose Reversible Transport
   aldehydo-D-xylose [extracellular space] <-> aldehydo-D-xylose [cytosol]
   Genes: WKK_RS01655 or WKK_RS04515 or (WKK_RS04535 and unknown gene)

104. Major Facilitator(MFS) TCDB:2.A.1.14.6
   Chloride [extracellular space] <-> Chloride [cytosol]
   Genes: WKK_RS03455

105. Copper transport via ABC system, EC 3.6.3.4
   ATP [cytosol] + Cu2+ [extracellular space] + H2O [cytosol] -> ADP [cytosol] + Cu2+ [cytosol] + H+ [cytosol] + phosphate [cytosol]
   Genes: WKK_RS00230 or WKK_RS06925 or WKK_RS06830 or WKK_RS05065 or WKK_RS05080 or WKK_RS00050

106. Copper export via ATPase, EC 3.6.3, 3.6.3.4
   ATP [cytosol] + Cu2+ [cytosol] + H2O [cytosol] -> ADP [cytosol] + Cu2+ [extracellular space] + H+ [cytosol] + phosphate [cytosol]
   Genes: WKK_RS05080 or WKK_RS00050 or WKK_RS06925 or WKK_RS06830 or WKK_RS05065 or WKK_RS00230

107. D-ribose transport out via ABC system
   ATP [cytosol] + H2O [cytosol] + D-ribose [cytosol] -> ADP [cytosol] + H+ [cytosol] + phosphate [cytosol] + D-ribose [extracellular space]
   Genes: unknown gene and rbsD and unknown genes

108. D-ribose transport via ABC system, EC 3.6.3.17
   ATP [cytosol] + H2O [cytosol] + D-ribose [extracellular space] -> ADP [cytosol] + H+ [cytosol] + phosphate [cytosol] + D-ribose [cytosol]
   Genes: (rbsD and unknown genes or WKK_RS03075

Genes: ptsP, WKK_RS03250, WKK_RS01655, WKK_RS01595, WKK_RS01600, WKK_RS00230, WKK_RS00050, WKK_RS05080, WKK_RS06830, WKK_RS05065, WKK_RS06925, WKK_RS01760, WKK_RS03800, rbsD, WKK_RS06000, WKK_RS02135, WKK_RS02140, WKK_RS03120, WKK_RS03125, larD, WKK_RS04850, WKK_RS00590, brnQ, WKK_RS03525, WKK_RS03795, WKK_RS01675, WKK_RS01235, WKK_RS04410, WKK_RS01785, WKK_RS01795, WKK_RS01790, WKK_RS03215, WKK_RS03205, WKK_RS04590, WKK_RS01950, WKK_RS04070, WKK_RS05420, WKK_RS00140, WKK_RS04965, pstC, pstA, pstB, WKK_RS05230, WKK_RS05225, WKK_RS05235, WKK_RS05220, WKK_RS03445, WKK_RS03075, WKK_RS05570, WKK_RS05565, WKK_RS00225, WKK_RS05130, WKK_RS04515, WKK_RS04535, WKK_RS03300, WKK_RS03290, WKK_RS03295, WKK_RS01620, WKK_RS03070, WKK_RS00255, WKK_RS03965, WKK_RS03455

Subsystem: Transport, extracellular